One subsystem of Clostridium_thermocellum_DSM_1313_SEED_model (marcelo-nd/bacarena_DF), a genome-scale metabolic model of Acetivibrio thermocellus DSM 1313: 3 reactions and 3 genes.
The model file names no subsystems; reactions are grouped by the subsystem or pathway that their identifiers have in BiGG, VMH, KEGG or MetaCyc, so a group may be only a fragment of its pathway.

reaction | equation | compartment | EC | gene rule | PMID
6 Carboxyhexanoyl CoA L alanine C carboxyhexanoyltransferase decarboxylating | L-Alanine + H+ + Pimeloyl-CoA -> CoA + CO2 + 8-Amino-7-oxononanoate | cytosol_0 | 2.3.1.47 | fig|637887.3.peg.2407 | -
S-Adenosyl-L-methionine:8-amino-7-oxononanoate aminotransferase | S-Adenosyl-L-methionine + 8-Amino-7-oxononanoate <-> 7-8-Diaminononanoate + S-Adenosyl-4-methylthio-2-oxobutanoate | cytosol_0 | 2.6.1.62 | fig|637887.3.peg.2404 | -
7,8-Diaminononanoate:carbon-dioxide cyclo-ligase | ATP + CO2 + 7-8-Diaminononanoate -> ADP + Phosphate + 3 H+ + Dethiobiotin | cytosol_0 | 6.3.3.3 | fig|637887.3.peg.2408 | -

Genes: fig|637887.3.peg.2404, fig|637887.3.peg.2408, fig|637887.3.peg.2407

Subsystem: Biotin metabolism